BiGGr 316435_10: Inorganic Ion Transport and Metabolism
Organism: Escherichia coli Nissle 1917 (genome 316435.10)
118 reactions and 83 genes.
The model file names no subsystems; reactions are grouped by the subsystem or pathway that their identifiers have in BiGG, VMH, KEGG or MetaCyc, so a group may be only a fragment of its pathway.

reaction | equation | compartment | EC | gene rule | PMID
SULabcpp: sulfate transport via ABC system (periplasm) | ATP(4-) [cytosol] + H2O [cytosol] + sulfate [periplasm] => ADP(3-) [cytosol] + hydron [cytosol] + phosphate [cytosol] + sulfate [cytosol] | several | 3.6.3.25 | (OOFGMAPI_02665 and OOFGMAPI_02666 and OOFGMAPI_02664 and OOFGMAPI_02667) or (OOFGMAPI_00777 and OOFGMAPI_00778 and OOFGMAPI_00776) or (OOFGMAPI_02664 and OOFGMAPI_02665 and OOFGMAPI_02666 and OOFGMAPI_04340) | -
NO2t2rpp: nitrite transport in via proton symport, reversible (periplasm) | hydron [periplasm] + nitrite [periplasm] <=> hydron [cytosol] + nitrite [cytosol] | several | - | OOFGMAPI_01417 or OOFGMAPI_03708 | -
CLt3_2pp: chloride transport out via proton antiport (2:1) (periplasm) | 2 chloride [periplasm] + hydron [cytosol] => 2 chloride [cytosol] + hydron [periplasm] | several | - | OOFGMAPI_00163 | -
Kt2pp: potassium transport in via proton symport (periplasm) | hydron [periplasm] + potassium(1+) [periplasm] => hydron [cytosol] + potassium(1+) [cytosol] | several | - | (OOFGMAPI_04267 and OOFGMAPI_01498 and OOFGMAPI_03629) or OOFGMAPI_01450 or OOFGMAPI_04139 | -
SELGTHR: selenate glutathione reductase | 4 glutathionate(1-) + 2 hydron + selenite(2-) => selenodiglutathione(2-) + glutathione disulfide(2-) + 3 H2O | cytosol | - | - | -
SELGTHR2: selenate glutathione reductase II | selenodiglutathione(2-) + hydron + NADPH(4-) => glutathioselenol(1-) + glutathionate(1-) + NADP(3-) | cytosol | - | - | -
SELGTHR3: selenate glutathione reductase III | glutathioselenol(1-) + NADPH(4-) => glutathionate(1-) + NADP(3-) + selanide | cytosol | - | - | -
ASR: arsenate reductase | arsenate(3-) + 2 glutathionate(1-) => arsenite(3-) + glutathione disulfide(2-) + H2O | cytosol | 1.20.4.1 | OOFGMAPI_02716 | -
MG2t3_2pp: magnesium (Mg+2) transport in/out via proton antiport (periplasm) | 2 hydron [cytosol] + magnesium(2+) [periplasm] <=> 2 hydron [periplasm] + magnesium(2+) [cytosol] | several | - | - | -
__Ecoli_panGEMs__FEOXAMUtex: Ferroxamine (minus Fe3) secretion (to extracellular) | Ferroxamine minus Fe(3) [periplasm] + hydron [periplasm] => Ferroxamine minus Fe(3) [extracellular space] + hydron [cytosol] | several | - | - | -
__Ecoli_panGEMs__FEOXAMexs: Ferroxamine Fe3-loading reaction (spontaneous) | Ferroxamine minus Fe(3) + iron(3+) => Generic ferrioxamine-Fe-III | extracellular space | - | none (spontaneous) | -
ARBTNtpp: aerobactin secretion (to periplasm) | aerobactinate(3-) [cytosol] + hydron [periplasm] => aerobactinate(3-) [periplasm] + hydron [cytosol] | several | - | - | -
FEENTERtex: enterochelin transport (secretion periplasm) | enterobactin [periplasm] + hydron [periplasm] => enterobactin [extracellular space] + hydron [cytosol] | several | - | OOFGMAPI_03363 | -
__Ecoli_panGEMs__FEENTERexs: Enterobactin Fe(III) binding (spontaneous) | enterobactin + iron(3+) => Fe-enterobactin | extracellular space | - | none (spontaneous) | -
__Ecoli_panGEMs__FE3HOXUtpp: Fe(III)hydroxamate unloaded secretion (extracellular) | Fe(III)hydoxamate, unloaded [periplasm] + hydron [periplasm] => Fe(III)hydoxamate, unloaded [extracellular space] + hydron [cytosol] | several | - | - | -
__Ecoli_panGEMs__FE3HOXexs: Fe(III) hydroxamate Fe-loading reaction (spontaneaous) | Fe(III)hydoxamate, unloaded + iron(3+) => Fe(III)hydroxamate | extracellular space | - | none (spontaneous) | -
__Ecoli_panGEMs__FEOXAMUtpp: Ferroxamine (minus Fe3) secretion (to periplasm) | Ferroxamine minus Fe(3) [cytosol] + hydron [periplasm] => Ferroxamine minus Fe(3) [periplasm] + hydron [cytosol] | several | - | - | -
__Ecoli_panGEMs__FECRMUtpp: Ferrichrome (minus Fe) secretion (to periplasm) | Ferrichrome minus Fe(III) [cytosol] + hydron [periplasm] => Ferrichrome minus Fe(III) [periplasm] + hydron [cytosol] | several | - | - | -
__Ecoli_panGEMs__FECRMUtex: Ferrichrome (minus Fe) secretion (to extracellular) | Ferrichrome minus Fe(III) [periplasm] + hydron [periplasm] => Ferrichrome minus Fe(III) [extracellular space] + hydron [cytosol] | several | - | - | -
__Ecoli_panGEMs__FECRMexs: Ferrichrome Fe(III)-loading reaction (spontaneous) | Ferrichrome minus Fe(III) + iron(3+) => Ferrichrome | extracellular space | - | none (spontaneous) | -
FEROpp: ferroxidase | 4 iron(2+) + 4 hydron + dioxygen => 4 iron(3+) + 2 H2O | periplasm | 1.16.3.1 | OOFGMAPI_00127 or OOFGMAPI_03676 | -
FE3abcpp: iron (III) transport via ABC system (periplasm to cytoplasm) | ATP(4-) [cytosol] + iron(3+) [periplasm] + H2O [cytosol] => ADP(3-) [cytosol] + iron(3+) [cytosol] + hydron [cytosol] + phosphate [cytosol] | several | 3.6.3.30 | - | -
CD2t3pp: cadmium (Cd+2) transport out via proton antiport (periplasm) | cadmium(2+) [cytosol] + hydron [periplasm] => cadmium(2+) [periplasm] + hydron [cytosol] | several | - | OOFGMAPI_04337 or OOFGMAPI_00765 | -
CD2tpp: cadmium (+2) transport in via permease (no H+) | cadmium(2+) [periplasm] => cadmium(2+) [cytosol] | several | - | OOFGMAPI_03370 | -
CD2abcpp: Cadmium (Cd+2) ABC transporter (periplasm) | ATP(4-) [cytosol] + cadmium(2+) [cytosol] + H2O [cytosol] => ADP(3-) [cytosol] + cadmium(2+) [periplasm] + hydron [cytosol] + phosphate [cytosol] | several | 3.6.3.3, 3.6.3.46 | OOFGMAPI_03816 | -
FE2t2pp: iron (II) transport in via proton symport (periplasm) | iron(2+) [periplasm] + hydron [periplasm] => iron(2+) [cytosol] + hydron [cytosol] | several | - | OOFGMAPI_02635 | -
FE2t3pp: iron (Fe+2) transport out via proton antiport (periplasm) | iron(2+) [cytosol] + hydron [periplasm] => iron(2+) [periplasm] + hydron [cytosol] | several | - | OOFGMAPI_04337 | -
FE2abcpp: iron (II) transport via ABC system (periplasm) | ATP(4-) [cytosol] + iron(2+) [periplasm] + H2O [cytosol] => ADP(3-) [cytosol] + iron(2+) [cytosol] + hydron [cytosol] + phosphate [cytosol] | several | - | OOFGMAPI_03745 | -
FE2tpp: iron (+2) transport in via permease (no H+) | iron(2+) [periplasm] => iron(2+) [cytosol] | several | - | OOFGMAPI_03370 | -
__Ecoli_panGEMs__CPGNUtpp: Coprogen unloaded secretion | Coprogen unloaded (no Fe(III)) [cytosol] + hydron [periplasm] => Coprogen unloaded (no Fe(III)) [periplasm] + hydron [cytosol] | several | - | - | -
__Ecoli_panGEMs__CPGNUtex: Coprogen unloaded secretion (extracellular) | Coprogen unloaded (no Fe(III)) [periplasm] + hydron [periplasm] => Coprogen unloaded (no Fe(III)) [extracellular space] + hydron [cytosol] | several | - | - | -
__Ecoli_panGEMs__CPGNexs: Coprogen Fe-loading reaction (spontaneaous) | Coprogen unloaded (no Fe(III)) + iron(3+) => Coprogen | extracellular space | - | none (spontaneous) | -
NAt3_1p5pp: sodium proton antiporter (H:NA is 1.5) (periplasm) | 3 hydron [periplasm] + 2 sodium(1+) [cytosol] => 3 hydron [cytosol] + 2 sodium(1+) [periplasm] | several | - | OOFGMAPI_01374 | -
CAt6pp: calcium / sodium antiporter (1:1) | calcium(2+) [cytosol] + sodium(1+) [periplasm] <=> calcium(2+) [periplasm] + sodium(1+) [cytosol] | several | - | OOFGMAPI_03537 | -
NAt3_2pp: sodium proton antiporter (H:NA is 2) (periplasm) | 2 hydron [periplasm] + sodium(1+) [cytosol] => 2 hydron [cytosol] + sodium(1+) [periplasm] | several | - | OOFGMAPI_00019 | -
NAt3pp: sodium transport out via proton antiport (cytoplasm to periplasm) | hydron [periplasm] + sodium(1+) [cytosol] => hydron [cytosol] + sodium(1+) [periplasm] | several | - | OOFGMAPI_00855 or OOFGMAPI_01409 | -
ZN2t3pp: zinc (Zn+2) transport out via proton antiport (periplasm) | hydron [periplasm] + zinc(2+) [cytosol] => hydron [cytosol] + zinc(2+) [periplasm] | several | - | OOFGMAPI_04337 or OOFGMAPI_00765 | -
ZNabcpp: zinc (Zn+2) transport via ABC system (periplasm) | ATP(4-) [cytosol] + H2O [cytosol] + zinc(2+) [periplasm] => ADP(3-) [cytosol] + hydron [cytosol] + phosphate [cytosol] + zinc(2+) [cytosol] | several | 3.6.3.5 | OOFGMAPI_01975 and OOFGMAPI_01974 and OOFGMAPI_01973 | -
ZN2abcpp: Zinc (Zn+2) ABC transporter, efflux (periplasm) | ATP(4-) [cytosol] + H2O [cytosol] + zinc(2+) [cytosol] => ADP(3-) [cytosol] + hydron [cytosol] + phosphate [cytosol] + zinc(2+) [periplasm] | several | 3.6.3.5 | OOFGMAPI_03816 | -
ZN2tpp: zinc transport in via permease (no H+) | zinc(2+) [periplasm] => zinc(2+) [cytosol] | several | - | OOFGMAPI_03370 | -
Kt3pp: potassium transport out via proton antiport (periplasm) | hydron [periplasm] + potassium(1+) [cytosol] => hydron [cytosol] + potassium(1+) [periplasm] | several | - | OOFGMAPI_03691 or OOFGMAPI_00045 or OOFGMAPI_01409 or OOFGMAPI_00855 | -
Kabcpp: Potassium ABC transporter (periplasm) | ATP(4-) [cytosol] + H2O [cytosol] + potassium(1+) [periplasm] => ADP(3-) [cytosol] + hydron [cytosol] + potassium(1+) [cytosol] + phosphate [cytosol] | several | 3.6.3.10, 3.6.3.12 | OOFGMAPI_00720 and OOFGMAPI_04976 and OOFGMAPI_04975 | -
__Ecoli_panGEMs__FE3HOXUtex: Fe(III)hydroxamate unloaded secretion | Fe(III)hydoxamate, unloaded [cytosol] + hydron [periplasm] => Fe(III)hydoxamate, unloaded [periplasm] + hydron [cytosol] | several | - | - | -
HG2t3pp: mercury (Hg+2) transport out via proton antiport (periplasm) | hydron [periplasm] + mercury(2+) [cytosol] => hydron [cytosol] + mercury(2+) [periplasm] | several | - | OOFGMAPI_04337 | -
SO4t2pp: sulfate transport in via proton symport (periplasm to cytoplasm) | hydron [periplasm] + sulfate [periplasm] => hydron [cytosol] + sulfate [cytosol] | several | - | OOFGMAPI_02656 | -
CU1Opp: Cuprous Oxidase (Cu+1) | 4 copper(1+) + 4 hydron + dioxygen => 4 copper(2+) + 2 H2O | periplasm | 1.16.3 | OOFGMAPI_00127 | -
CU2tpp: copper transport in via permease (no H+) | copper(2+) [periplasm] => copper(2+) [cytosol] | several | - | OOFGMAPI_03370 | -
CU2abcpp: Copper (Cu+2) ABC transporter (periplasm) | ATP(4-) [cytosol] + copper(2+) [cytosol] + H2O [cytosol] => ADP(3-) [cytosol] + copper(2+) [periplasm] + hydron [cytosol] + phosphate [cytosol] | several | 3.6.3, 3.6.3.4 | OOFGMAPI_03816 | -
COBALT2t3pp: cobalt (Co+2) transport out via proton antiport (periplasm) | cobalt(2+) [cytosol] + hydron [periplasm] => cobalt(2+) [periplasm] + hydron [cytosol] | several | - | OOFGMAPI_00765 or OOFGMAPI_04337 | -
COBALT2tpp: cobalt transport in via permease (no H+) | cobalt(2+) [periplasm] => cobalt(2+) [cytosol] | several | - | OOFGMAPI_03370 or OOFGMAPI_04209 | -
COBALT2abcpp: Cobalt (Co+2) ABC transporter (periplasm) | ATP(4-) [cytosol] + cobalt(2+) [cytosol] + H2O [cytosol] => ADP(3-) [cytosol] + cobalt(2+) [periplasm] + hydron [cytosol] + phosphate [cytosol] | several | - | OOFGMAPI_03816 | -
CA2t3pp: calcium (Ca+2) transport out via proton antiport (periplasm) | calcium(2+) [cytosol] + hydron [periplasm] => calcium(2+) [periplasm] + hydron [cytosol] | several | - | OOFGMAPI_01409 | -
NI2t3pp: nickle (Ni+2) transport out via proton antiport (periplasm) | hydron [periplasm] + nickel(2+) [cytosol] => hydron [cytosol] + nickel(2+) [periplasm] | several | - | OOFGMAPI_04337 or OOFGMAPI_00765 | -
NI2uabcpp: nickel transport via ABC system (uptake, periplasm) | ATP(4-) [cytosol] + H2O [cytosol] + nickel(2+) [periplasm] => ADP(3-) [cytosol] + hydron [cytosol] + nickel(2+) [cytosol] + phosphate [cytosol] | several | 3.6.3.24 | (OOFGMAPI_03827 and OOFGMAPI_03823 and OOFGMAPI_05102 and OOFGMAPI_03824 and OOFGMAPI_05103) or OOFGMAPI_04738 | -
NI2abcpp: Nickle (Ni+2) ABC transporter (periplasm) | ATP(4-) [cytosol] + H2O [cytosol] + nickel(2+) [cytosol] => ADP(3-) [cytosol] + hydron [cytosol] + nickel(2+) [periplasm] + phosphate [cytosol] | several | 3.6.3.24 | OOFGMAPI_03816 | -
NI2tpp: nickel (+2) transport in via permease (no H+) | nickel(2+) [periplasm] => nickel(2+) [cytosol] | several | - | OOFGMAPI_04209 | -
MN2t3pp: manganese (Mn+2) transport out via proton antiport (periplasm) | hydron [periplasm] + manganese(2+) [cytosol] => hydron [cytosol] + manganese(2+) [periplasm] | several | - | OOFGMAPI_04337 or OOFGMAPI_00765 | -
MN2tpp: manganese transport in via permease (no H+) | manganese(2+) [periplasm] => manganese(2+) [cytosol] | several | - | OOFGMAPI_03370 | -
PIt2rpp: phosphate reversible transport via symport (periplasm) | hydron [periplasm] + phosphate [periplasm] => hydron [cytosol] + phosphate [cytosol] | several | - | OOFGMAPI_03841 or OOFGMAPI_03306 | -
NO3t7pp: nitrate transport in via nitrite antiport (periplasm) | nitrite [cytosol] + nitrate [periplasm] => nitrite [periplasm] + nitrate [cytosol] | several | - | OOFGMAPI_01417 or OOFGMAPI_05013 | -
__Ecoli_panGEMs__TSULabcpp: Thiosulfate transport via ABC system (periplasm) | Thiosulfate [periplasm] + ATP(4-) [cytosol] + H2O [cytosol] => Thiosulfate [cytosol] + ADP(3-) [cytosol] + hydron [cytosol] + phosphate [cytosol] | several | - | (OOFGMAPI_02665 and OOFGMAPI_02664 and OOFGMAPI_02666 and OOFGMAPI_04340) or (OOFGMAPI_02664 and OOFGMAPI_02667 and OOFGMAPI_02666 and OOFGMAPI_02665) | -
__Ecoli_panGEMs__FEOXAMabcpp: Ferroxamine transport via ABC system (periplasm) | Generic ferrioxamine-Fe-III [periplasm] + ATP(4-) [cytosol] + H2O [cytosol] => Generic ferrioxamine-Fe-III [cytosol] + ADP(3-) [cytosol] + hydron [cytosol] + phosphate [cytosol] | several | - | OOFGMAPI_00160 and OOFGMAPI_00161 and OOFGMAPI_00159 | -
__Ecoli_panGEMs__FEOXAMR1: Ferroxamine reductase | 2 Generic ferrioxamine-Fe-III + FADH2(2-) => FAD + 2 Ferroxamine minus Fe(3) + 2 iron(2+) + 2 hydron | cytosol | - | OOFGMAPI_04823 | -
__Ecoli_panGEMs__FEOXAMR2: Ferroxamine reductase | 2 Generic ferrioxamine-Fe-III + FMNH2(2-) => 2 Ferroxamine minus Fe(3) + FMN + 2 iron(2+) + 2 hydron | cytosol | - | OOFGMAPI_04823 | -
__Ecoli_panGEMs__FEOXAMR3: Ferroxamine reductase | 2 Generic ferrioxamine-Fe-III + 1,5-dihydroriboflavin => 2 Ferroxamine minus Fe(3) + 2 iron(2+) + 2 hydron + riboflavin | cytosol | - | OOFGMAPI_04823 | -
__Ecoli_panGEMs__FEENTERabcpp: Fe-enterobactin transport via ABC system (periplasm) | Fe-enterobactin [periplasm] + ATP(4-) [cytosol] + H2O [cytosol] => Fe-enterobactin [cytosol] + ADP(3-) [cytosol] + hydron [cytosol] + phosphate [cytosol] | several | - | OOFGMAPI_00617 and OOFGMAPI_00620 and OOFGMAPI_00618 and OOFGMAPI_00616 | -
__Ecoli_panGEMs__FEENTERR1: Fe-enterobactin reduction (Fe(III)-unloading) | 2 Fe-enterobactin + FADH2(2-) => FAD + 2 enterobactin + 2 iron(2+) + 2 hydron | cytosol | - | - | -
ENTERES: Enterochelin Esterase | enterobactin + 3 H2O => 3 N-(2,3-dihydroxybenzoyl)-L-serinate + 3 hydron | cytosol | 3.1.1 | OOFGMAPI_00612 | -
__Ecoli_panGEMs__FEENTERR3: Fe-enterobactin reduction (Fe(III)-unloading) | 2 Fe-enterobactin + 1,5-dihydroriboflavin => 2 enterobactin + 2 iron(2+) + 2 hydron + riboflavin | cytosol | - | - | -
__Ecoli_panGEMs__FEENTERR2: Fe-enterobactin reduction (Fe(III)-unloading) | 2 Fe-enterobactin + FMNH2(2-) => FMN + 2 enterobactin + 2 iron(2+) + 2 hydron | cytosol | - | - | -
__Ecoli_panGEMs__FEENTERES: Enterochelin Esterase (Fe containing) | Fe-enterobactin + H2O => 2-3-dihydroxybenzoylserine trimer-Fe-III | cytosol | - | OOFGMAPI_00612 | -
__Ecoli_panGEMs__FE3DHBZS3R: Fe(III)-(2,3-dihydroxybenzoylserine)3 reductase via NADPH | 2 2-3-dihydroxybenzoylserine trimer-Fe-III + NADPH(4-) => 2 2-3-dihydroxybenzoylserine trimer + 2 iron(2+) + 3 hydron + NADP(3-) | cytosol | - | OOFGMAPI_03402 | -
__Ecoli_panGEMs__FEENTERR4: Fe-enterobactin reduction via nadph | 2 Fe-enterobactin + NADPH(4-) => 2 enterobactin + 2 iron(2+) + hydron + NADP(3-) | cytosol | - | OOFGMAPI_03402 | -
__Ecoli_panGEMs__FECRMabcpp: Ferrichrome transport via ABC system (periplasm) | Ferrichrome [periplasm] + ATP(4-) [cytosol] + H2O [cytosol] => Ferrichrome [cytosol] + ADP(3-) [cytosol] + hydron [cytosol] + phosphate [cytosol] | several | - | OOFGMAPI_00161 and OOFGMAPI_00160 and OOFGMAPI_00159 | -
__Ecoli_panGEMs__FECRMR1: Ferrichrome reductase | 2 Ferrichrome + FADH2(2-) => FAD + 2 Ferrichrome minus Fe(III) + 2 iron(2+) + 2 hydron | cytosol | - | - | -
__Ecoli_panGEMs__FECRMR2: Ferrichrome reductase | 2 Ferrichrome + FMNH2(2-) => 2 Ferrichrome minus Fe(III) + FMN + 2 iron(2+) + 2 hydron | cytosol | - | - | -
__Ecoli_panGEMs__FECRMR3: Ferrichrome reductase | 2 Ferrichrome + 1,5-dihydroriboflavin => 2 Ferrichrome minus Fe(III) + 2 iron(2+) + 2 hydron + riboflavin | cytosol | - | - | -
__Ecoli_panGEMs__FE3DCITabcpp: Iron transport from ferric-dicitrate via ABC system (periplasm) | Fe(III)dicitrate [periplasm] + ATP(4-) [cytosol] + H2O [cytosol] => ADP(3-) [cytosol] + 2 citrate(3-) [cytosol] + iron(3+) [cytosol] + hydron [cytosol] + phosphate [cytosol] | several | - | OOFGMAPI_04962 and OOFGMAPI_04961 and OOFGMAPI_04960 and OOFGMAPI_04959 | -
__Ecoli_panGEMs__CYANSTpp: Cyanide sulfurtransferase (periplasmic) | Thiosulfate + hydrogen cyanide => hydron + sulfite + thiocyanate | periplasm | - | OOFGMAPI_01508 | -
CU1abcpp: Copper (Cu +1) ABC transporter (periplasm) | ATP(4-) [cytosol] + copper(1+) [cytosol] + H2O [cytosol] => ADP(3-) [cytosol] + copper(1+) [periplasm] + hydron [cytosol] + phosphate [cytosol] | several | 3.6.3.54 | OOFGMAPI_00548 | -
HG2abcpp: Mercury (Hg+2) ABC transporter (periplasm) | ATP(4-) [cytosol] + H2O [cytosol] + mercury(2+) [cytosol] => ADP(3-) [cytosol] + hydron [cytosol] + mercury(2+) [periplasm] + phosphate [cytosol] | several | - | OOFGMAPI_03816 | -
__Ecoli_panGEMs__ARBTNR1: Aerobactin reductase | 2 Aerobactin + FADH2(2-) => FAD + 2 aerobactinate(3-) + 2 iron(2+) + 2 hydron | cytosol | - | - | -
__Ecoli_panGEMs__ARBTNR2: Aerobactin reductase | 2 Aerobactin + FMNH2(2-) => FMN + 2 aerobactinate(3-) + 2 iron(2+) + 2 hydron | cytosol | - | - | -
__Ecoli_panGEMs__ARBTNR3: Aerobactin reductase | 2 Aerobactin + 1,5-dihydroriboflavin => 2 aerobactinate(3-) + 2 iron(2+) + 2 hydron + riboflavin | cytosol | - | - | -
AGt3: silver transport out via proton antiport | silver(1+) [cytosol] + hydron [extracellular space] => silver(1+) [extracellular space] + hydron [cytosol] | several | - | OOFGMAPI_00599 and OOFGMAPI_00601 and OOFGMAPI_00600 and OOFGMAPI_00602 | -
__Ecoli_panGEMs__CPGNR1: Coprogen(Fe(III)) reductase | 2 Coprogen + FADH2(2-) => 2 Coprogen unloaded (no Fe(III)) + FAD + 2 iron(2+) + 2 hydron | cytosol | - | - | -
__Ecoli_panGEMs__CPGNR2: Coprogen(Fe(III)) reductase | 2 Coprogen + FMNH2(2-) => 2 Coprogen unloaded (no Fe(III)) + FMN + 2 iron(2+) + 2 hydron | cytosol | - | - | -
__Ecoli_panGEMs__CPGNR3: Coprogen(Fe(III)) reductase | 2 Coprogen + 1,5-dihydroriboflavin => 2 Coprogen unloaded (no Fe(III)) + 2 iron(2+) + 2 hydron + riboflavin | cytosol | - | - | -
NH4tpp: ammonia reversible transport (periplasm) | ammonium [periplasm] <=> ammonium [cytosol] | several | - | OOFGMAPI_00516 | -
PIuabcpp: phosphate transport via ABC system (uptake, periplasm) | ATP(4-) [cytosol] + H2O [cytosol] + phosphate [periplasm] => ADP(3-) [cytosol] + hydron [cytosol] + 2 phosphate [cytosol] | several | 3.6.3.27 | OOFGMAPI_04117 and OOFGMAPI_04119 and OOFGMAPI_04120 and OOFGMAPI_04118 | -
TUNGSabcpp: tungstate transport via ABC system (periplasm) | ATP(4-) [cytosol] + H2O [cytosol] + tungstate [periplasm] => ADP(3-) [cytosol] + hydron [cytosol] + phosphate [cytosol] + tungstate [cytosol] | several | 3.6.3.55 | OOFGMAPI_00777 and OOFGMAPI_00778 and OOFGMAPI_00776 | -
MOBDabcpp: molybdate transport via ABC system (periplasm) | ATP(4-) [cytosol] + H2O [cytosol] + molybdate [periplasm] => ADP(3-) [cytosol] + hydron [cytosol] + molybdate [cytosol] + phosphate [cytosol] | several | 3.6.3.29 | (OOFGMAPI_00777 and OOFGMAPI_00778 and OOFGMAPI_00776) or (OOFGMAPI_02664 and OOFGMAPI_02665 and OOFGMAPI_02666 and OOFGMAPI_04340) or (OOFGMAPI_02667 and OOFGMAPI_02664 and OOFGMAPI_02665 and OOFGMAPI_02666) | -
MG2uabcpp: Magnesium (Mg+2) ABC transporter (ubtake, periplasm) | ATP(4-) [cytosol] + H2O [cytosol] + magnesium(2+) [periplasm] => ADP(3-) [cytosol] + hydron [cytosol] + magnesium(2+) [cytosol] + phosphate [cytosol] | several | 3.6.3.2 | OOFGMAPI_04738 | -
__Ecoli_panGEMs__FE3HOXabcpp: Ferric-dicitrate transport via ABC system (periplasm) | Fe(III)hydroxamate [periplasm] + ATP(4-) [cytosol] + H2O [cytosol] => Fe(III)hydroxamate [cytosol] + ADP(3-) [cytosol] + hydron [cytosol] + phosphate [cytosol] | several | - | OOFGMAPI_00159 and OOFGMAPI_00160 and OOFGMAPI_00161 | -
__Ecoli_panGEMs__FE3HOXR2: Fe(III)hydroxamate reductase | 2 Fe(III)hydroxamate + FMNH2(2-) => 2 Fe(III)hydoxamate, unloaded + FMN + 2 iron(2+) + 2 hydron | cytosol | - | - | -
__Ecoli_panGEMs__FE3HOXR3: Fe(III)hydroxamate reductase | 2 Fe(III)hydroxamate + 1,5-dihydroriboflavin => 2 Fe(III)hydoxamate, unloaded + 2 iron(2+) + 2 hydron + riboflavin | cytosol | - | - | -
__Ecoli_panGEMs__FE3HOXR1: Fe(III)hydroxamate reductase | 2 Fe(III)hydroxamate + FADH2(2-) => FAD + 2 Fe(III)hydoxamate, unloaded + 2 iron(2+) + 2 hydron | cytosol | - | - | -
MG2tpp: magnesium (+2) transport in via diffusion | magnesium(2+) [periplasm] => magnesium(2+) [cytosol] | several | - | OOFGMAPI_04209 | -
__Ecoli_panGEMs__DHBSZ3FEabcpp: 23dhbsz3 Fe III transport via ABC system periplasm | 2-3-dihydroxybenzoylserine trimer-Fe-III [periplasm] + ATP(4-) [cytosol] + H2O [cytosol] => 2-3-dihydroxybenzoylserine trimer-Fe-III [cytosol] + ADP(3-) [cytosol] + hydron [cytosol] + phosphate [cytosol] | several | - | OOFGMAPI_00616 and OOFGMAPI_00617 and OOFGMAPI_00618 and OOFGMAPI_00620 | -
SELabcpp: selenatenate transport via ABC system (periplasm) | ATP(4-) [cytosol] + H2O [cytosol] + selenate [periplasm] => ADP(3-) [cytosol] + hydron [cytosol] + phosphate [cytosol] + selenate [cytosol] | several | - | (OOFGMAPI_02665 and OOFGMAPI_02664 and OOFGMAPI_02667 and OOFGMAPI_02666) or (OOFGMAPI_02665 and OOFGMAPI_02664 and OOFGMAPI_04340 and OOFGMAPI_02666) | -
SELR: selenate reductase | menaquinol-8 + selenate => H2O + menaquinone-8 + selenite(2-) | cytosol | - | OOFGMAPI_01699 and OOFGMAPI_01700 and OOFGMAPI_01698 and OOFGMAPI_01697 | -
CLtipp: chloride ion transport in via diffusion (periplasm) | chloride [periplasm] => chloride [cytosol] | several | - | OOFGMAPI_01702 | -
PItpp: phosphate export via facillated diffusion (periplasm) | phosphate [cytosol] => phosphate [periplasm] | several | - | OOFGMAPI_04462 | -
__Ecoli_panGEMs__FE3DCITR5: Ferric-dicitrate reductase via nadph | 2 Fe(III)dicitrate + NADPH(4-) => 4 citrate(3-) + 2 iron(2+) + hydron + NADP(3-) | cytosol | - | OOFGMAPI_03402 | -
AMPNTAT: aminoalkylphosphonate N-acetyltransferase | acetyl-CoA(4-) + (aminomethyl)phosphonate(1-) => (acetamidomethyl)phosphonate(1-) + coenzyme A(4-) | cytosol | - | OOFGMAPI_04565 | -
SLNTabcpp: selenite ABC transporter (periplasm) | ATP(4-) [cytosol] + H2O [cytosol] + selenite(2-) [periplasm] => ADP(3-) [cytosol] + hydron [cytosol] + phosphate [cytosol] + selenite(2-) [cytosol] | several | - | (OOFGMAPI_02665 and OOFGMAPI_02664 and OOFGMAPI_02667 and OOFGMAPI_02666) or (OOFGMAPI_02665 and OOFGMAPI_02664 and OOFGMAPI_04340 and OOFGMAPI_02666) | -
O2tpp: o2 transport via diffusion (periplasm) | dioxygen [periplasm] <=> dioxygen [cytosol] | several | - | none (spontaneous) | -
H2SO: Hydrogen sulfide oxidation | hydrogen sulfide + 2 dioxygen => 2 hydron + sulfate | cytosol | - | - | -
__Ecoli_panGEMs__FDMO: FMNH2-dependent monooxygenase | FMNH2(2-) + isethionate + dioxygen => FMN + (Z)-1,2-ethenediol + H2O + hydron + sulfite | cytosol | - | OOFGMAPI_00949 | -
__Ecoli_panGEMs__FDMO3: FMNH2-dependent monooxygenase (ethanesulfonate) | ethanesulfonate + FMNH2(2-) + dioxygen => FMN + acetaldehyde + H2O + hydron + sulfite | cytosol | - | OOFGMAPI_00949 | -
__Ecoli_panGEMs__FDMO4: FMNH2-dependent monooxygenase (butanesulfonate) | butane-1-sulfonate + FMNH2(2-) + dioxygen => FMN + butanal + H2O + hydron + sulfite | cytosol | - | OOFGMAPI_00949 | -
__Ecoli_panGEMs__FDMO6: FMNH2-dependent monooxygenase (sulfoacetate) | FMNH2(2-) + dioxygen + sulfonatoacetate => FMN + glyoxylate + H2O + hydron + sulfite | cytosol | - | OOFGMAPI_00949 | -
__Ecoli_panGEMs__FDMO2: FMNH2-dependent monooxygenase (methanesulfonate) | FMNH2(2-) + methanesulfonate + dioxygen => FMN + formaldehyde + H2O + hydron + sulfite | cytosol | - | OOFGMAPI_00949 | -
NOtpp: NO transport (diffusion) | nitric oxide [periplasm] <=> nitric oxide [cytosol] | several | - | none (spontaneous) | -
N2Otpp: nitrious oxide transport (diffusion) | dinitrogen oxide [periplasm] <=> dinitrogen oxide [cytosol] | several | - | none (spontaneous) | -
__Ecoli_panGEMs__ARBTNexs: Aerobactin Fe-loading reaction (spontaneous) | aerobactinate(3-) + iron(3+) => Aerobactin | extracellular space | - | none (spontaneous) | -
SO2tpp: SO2 transport via diffusion (periplasm) | sulfur dioxide [periplasm] <=> sulfur dioxide [cytosol] | several | - | none (spontaneous) | -
__Ecoli_panGEMs__FE3DCITexs: Dicitrate Fe(III) binding (spontaneous) | 2 citrate(3-) + iron(3+) => Fe(III)dicitrate | extracellular space | - | none (spontaneous) | -

Genes: OOFGMAPI_02665, OOFGMAPI_02666, OOFGMAPI_02664, OOFGMAPI_02667, OOFGMAPI_00777, OOFGMAPI_00778, OOFGMAPI_00776, OOFGMAPI_04340, OOFGMAPI_04267, OOFGMAPI_01498, OOFGMAPI_03629, OOFGMAPI_01450, OOFGMAPI_04139, OOFGMAPI_00949, OOFGMAPI_00160, OOFGMAPI_00161, OOFGMAPI_00159, OOFGMAPI_00617, OOFGMAPI_00620, OOFGMAPI_00618, OOFGMAPI_00616, OOFGMAPI_04962, OOFGMAPI_04961, OOFGMAPI_04960, OOFGMAPI_04959, OOFGMAPI_03745, OOFGMAPI_00612, OOFGMAPI_03363, OOFGMAPI_01508, OOFGMAPI_00548, OOFGMAPI_03816, OOFGMAPI_00127, OOFGMAPI_03676, OOFGMAPI_04823, OOFGMAPI_00599, OOFGMAPI_00601, OOFGMAPI_00600, OOFGMAPI_00602, OOFGMAPI_04337, OOFGMAPI_00765, OOFGMAPI_01975, OOFGMAPI_01974, OOFGMAPI_01973, OOFGMAPI_02635, OOFGMAPI_00720, OOFGMAPI_04976, OOFGMAPI_04975, OOFGMAPI_01374, OOFGMAPI_00019, OOFGMAPI_00516, OOFGMAPI_01417, OOFGMAPI_03708, OOFGMAPI_05013, OOFGMAPI_04117, OOFGMAPI_04119, OOFGMAPI_04120, OOFGMAPI_04118, OOFGMAPI_03827, OOFGMAPI_03823, OOFGMAPI_05102, OOFGMAPI_03824, OOFGMAPI_05103, OOFGMAPI_04738, OOFGMAPI_02716, OOFGMAPI_03691, OOFGMAPI_00045, OOFGMAPI_01409, OOFGMAPI_00855, OOFGMAPI_02656, OOFGMAPI_03370, OOFGMAPI_04209, OOFGMAPI_03537, OOFGMAPI_00163, OOFGMAPI_01699, OOFGMAPI_01700, OOFGMAPI_01698, OOFGMAPI_01697, OOFGMAPI_03402, OOFGMAPI_03841, OOFGMAPI_03306, OOFGMAPI_01702, OOFGMAPI_04462, OOFGMAPI_04565